One subsystem of 680.0 (lanl/friendlyNets), a genome-scale metabolic model of Vibrio campbellii: 18 reactions and 20 genes.
The model file names no subsystems; reactions are grouped by the subsystem or pathway that their identifiers have in BiGG, VMH, KEGG or MetaCyc, so a group may be only a fragment of its pathway.

- 2-Oxoglutarate + L-Tyrosine <-> L-Glutamate + p-hydroxyphenylpyruvate in the cytosol. L-Tyrosine:2-oxoglutarate aminotransferase (EC 2.6.1.1, 2.6.1.5, 2.6.1.57), encoded by C1N50_RS06375 [WP_005429727.1] or WP_077263081.1 or WP_077261648.1.
- O2 + p-hydroxyphenylpyruvate -> CO2 + Homogentisate in the cytosol. 4-Hydroxyphenylpyruvate:oxygen oxidoreductase (hydroxylating,decarboxylating) (EC 1.13.11.27), encoded by WP_077261389.1 or WP_005445472.1.
- Chorismate -> Pyruvate + 4-Hydroxybenzoate in the cytosol. chorismate pyruvate-lyase (4-hydroxybenzoate-forming) (EC 4.1.3.40), encoded by WP_005430917.1.
- Solanesyl diphosphate + 4-Hydroxybenzoate -> Nonaprenyl-4-hydroxybenzoate + PPi + H+ in the cytosol. solanesyl-diphosphate:4-hydroxybenzoate nonaprenyltransferase (EC 2.5.1.39), encoded by WP_077262088.1.
- 4-Hydroxybenzoate + Farnesylfarnesylgeraniol -> 3-Octaprenyl-4-hydroxybenzoate + PPi + H+ in the cytosol. all-trans-octaprenyl-diphosphate:4-hydroxybenzoate 3-octaprenyltransferase (EC 2.5.1.-, 2.5.1.39), encoded by WP_077262088.1.
- H+ + 3-Octaprenyl-4-hydroxybenzoate -> 2-Octaprenylphenol + CO2 in the cytosol. 3-octaprenyl-4-hydroxybenzoate carboxy-lyase (EC 4.1.1.-), encoded by WP_077262077.1.
- NADPH + O2 + H+ + 2-Octaprenylphenol -> 2-Octaprenyl-6-hydroxyphenol + H2O + NADP in the cytosol. rxn03394 (EC 1.14.13.-), encoded by WP_005531628.1.
- S-Adenosyl-L-methionine + 2-Octaprenyl-6-hydroxyphenol <-> 2-Octaprenyl-6-methoxyphenol + S-Adenosyl-homocysteine + H+ in the cytosol. S-adenosyl-L-methionine:3-(all-trans-octaprenyl)benzene-1,2-diol 2-O-methyltransferase (EC 2.1.1.222), encoded by WP_005430651.1 or WP_005430651.1.
- 2-Octaprenyl-3-methyl-5-hydroxy-6-methoxy-1,4-benzoquinone + S-Adenosyl-L-methionine <-> S-Adenosyl-homocysteine + H+ + Ubiquinone-8 in the cytosol. 3-demethylubiquinone-9 3-o-methyltransferase (EC 2.1.1.64), encoded by WP_005430651.1 or WP_005430651.1.
- NADPH + O2 + 2-Octaprenyl-6-methoxyphenol -> H2O + NADP + H+ + 2-Octaprenyl-6-methoxy-1,4-benzoquinone in the cytosol. rxn03396 (EC 1.14.13.-), encoded by WP_045421921.1.
- 2-Octaprenyl-6-methoxy-1,4-benzoquinone + S-Adenosyl-L-methionine -> 2-Octaprenyl-3-methyl-6-methoxy-1,4-benzoquinone + S-Adenosyl-homocysteine + H+ in the cytosol. rxn03397_c0 (EC 2.1.1.201), encoded by ubiE [WP_005434558.1].
- NADPH + O2 + H+ + 2-Octaprenyl-3-methyl-6-methoxy-1,4-benzoquinone -> H2O + NADP + 2-Octaprenyl-3-methyl-5-hydroxy-6-methoxy-1,4-benzoquinone in the cytosol. 2-Octaprenyl-3-methyl-6-methoxy-1,4-benzoquinone ,NADPH2:oxygen oxidoreductase (EC 1.14.13.-), encoded by WP_077261824.1.
- Chorismate <-> Isochorismate in the cytosol. Chorismate hydroxymutase (EC 5.4.4.2, 5.4.99.6), encoded by WP_052438042.1 or WP_052438042.1 or WP_077261764.1 or WP_077261764.1.
- 2-Oxoglutarate + H+ + Isochorismate -> CO2 + 2-Succinyl-5-enolpyruvyl-6-hydroxy-3-cyclohexene-1-carboxylate in the cytosol. 2-succinyl-5-enolpyruvyl-6-hydroxy-3-cyclohexene-1-carboxylate synthase (EC 2.2.1.9), encoded by WP_077261763.1.
- 2-Succinyl-5-enolpyruvyl-6-hydroxy-3-cyclohexene-1-carboxylate -> SHCHC + Pyruvate in the cytosol. 2-succinyl-6-hydroxy-2,4-cyclohexadiene-1-carboxylate synthase (EC 4.2.99.20), encoded by WP_077261762.1.
- SHCHC -> H2O + Succinylbenzoate in the cytosol. (1R,6R)-6-hydroxy-2-succinylcyclohexa-2,4-diene-1-carboxylate hydrolyase (2-succinylbenzoate-forming) (EC 4.2.1.113), encoded by WP_005425572.1.
- Succinylbenzoate + ATP + CoA -> PPi + AMP + H+ + Succinylbenzoyl-CoA in the cytosol. O-Succinylbenzoate:CoA ligase (AMP-forming) (EC 6.2.1.26), encoded by WP_077261761.1.
- H+ + Succinylbenzoyl-CoA -> 1,4-Dihydroxy-2-naphthoyl-CoA + H2O in the cytosol. 4-(2-carboxyphenyl)-4-oxobutanoyl-CoA dehydratase (cyclizing) (EC 4.1.3.36), encoded by menB [WP_038887944.1].

Genes: WP_005430651.1, WP_077262088.1, ubiE, WP_077261762.1, C1N50_RS06375, WP_077263081.1, WP_077261648.1, WP_005430917.1, WP_077261824.1, WP_077261389.1, WP_005445472.1, WP_077262077.1, WP_077261763.1, menB, WP_005531628.1, WP_077261761.1, WP_052438042.1, WP_077261764.1, WP_005425572.1, WP_045421921.1

Subsystem: Ubiquinone and other terpenoid-quinone biosynthesis